One subsystem of Nitrosococcus_oceani_ATCC_19707_SEED_model (yw595/SEED), a genome-scale metabolic model of Nitrosococcus oceani ATCC 19707: 3 reactions and 107 genes.

1. Protein biosynthesis
   → Protein biosynthesis  (cytosol)
   Genes: peg.1568 and peg.1569 and peg.1282 and peg.2446 and peg.2505 and peg.730 and peg.2529 and peg.397 and peg.324 and peg.1063 and peg.447 and peg.448 and peg.449 and peg.779 and peg.1933 and peg.1100 and peg.2200 and peg.2631 and peg.1539 and peg.1541 and peg.1542 and peg.1543 and peg.1544 and peg.1546 and peg.1547 and peg.1548 and peg.1549 and peg.1550 and peg.1551 and peg.1552 and peg.1553 and peg.1554 and peg.1555 and peg.1556 and peg.1557 and peg.1558 and peg.1559 and peg.1560 and peg.1561 and peg.1562 and peg.1563 and peg.1564 and peg.1565 and peg.83 and peg.85 and peg.1049 and peg.1310 and peg.1210 and peg.463 and peg.464 and peg.320 and peg.322 and peg.323 and peg.496 and peg.398 and peg.2397 and peg.2441 and peg.2442 and peg.1572 and peg.1573 and peg.1574 and peg.1078 and peg.1054 and peg.870 and peg.272 and peg.1618 and peg.1619 and peg.2683 and peg.2055 and peg.1290 and peg.104 and peg.1293 and peg.2052 and peg.2053

2. DNA replication
   → DNA replication  (cytosol)
   Genes: (peg.96 and peg.776 and peg.1522 and peg.1523 and peg.1 and peg.2 and peg.105 and peg.2527 and peg.86 and peg.87 and peg.1928 and peg.1114 and peg.2621 and peg.2353 and peg.1170 and peg.326 and peg.2721 and peg.2043) or (peg.96 and peg.776 and peg.1522 and peg.1523 and peg.504 and peg.2 and peg.105 and peg.2527 and peg.86 and peg.87 and peg.1928 and peg.1114 and peg.2621 and peg.2353 and peg.1170 and peg.326 and peg.2721 and peg.2043) or (peg.96 and peg.776 and peg.1522 and peg.1523 and peg.1 and peg.2 and peg.105 and peg.2527 and peg.86 and peg.87 and peg.1928 and peg.1114 and peg.2621 and peg.2353 and peg.1170 and peg.1277 and peg.2721 and peg.2043) or (peg.96 and peg.776 and peg.1522 and peg.1523 and peg.504 and peg.2 and peg.105 and peg.2527 and peg.86 and peg.87 and peg.1928 and peg.1114 and peg.2621 and peg.2353 and peg.1170 and peg.1277 and peg.2721 and peg.2043)

3. RNA transcription
   → RNA transcription  (cytosol)
   Genes: (peg.327 and peg.1570 and peg.1571 and peg.2483 and peg.1291 and peg.1849 and peg.2747 and peg.648 and peg.2199 and peg.1540 and peg.1333) or (peg.2567 and peg.1570 and peg.1571 and peg.2483 and peg.1291 and peg.1849 and peg.2747 and peg.648 and peg.2199 and peg.1540 and peg.1333) or (peg.327 and peg.1570 and peg.1571 and peg.2518 and peg.1291 and peg.1849 and peg.2747 and peg.648 and peg.2199 and peg.1540 and peg.1333) or (peg.2567 and peg.1570 and peg.1571 and peg.2518 and peg.1291 and peg.1849 and peg.2747 and peg.648 and peg.2199 and peg.1540 and peg.1333)

Subsystem: Macromolecule biosynthesis